L_lactis_NZ9000 (DriesClose/Validation-PaRMMoSaHN): fatty acid beta-oxidation II (peroxisome)
Organism: an organism or community that the file does not name
20 reactions and 2 genes.

reaction | equation | compartment | EC | gene rule | PMID
rxn00598_c0: Succinyl-CoA:acetyl-CoA C-acyltransferase | CoA + 3-Oxoadipyl-CoA -> Acetyl-CoA + Succinyl-CoA | cytosol | 2.3.1.9, 2.3.1.16 | KDHFCO_04870 | -
rxn00676_c0: acetyl-CoA:propanoyl-CoA 2-C-acetyltransferase | Acetyl-CoA + Propionyl-CoA <-> CoA + 2-Methylacetoacetyl-CoA | cytosol | 2.3.1.9, 2.3.1.16 | KDHFCO_04870 | -
rxn00874_c0: butanoyl-CoA:acetyl-CoA C-butanoyltransferase | Acetyl-CoA + Butyryl-CoA <-> CoA + 3-Oxohexanoyl-CoA | cytosol | 2.3.1.9, 2.3.1.16 | KDHFCO_04870 | -
rxn02680_c0: Octanoyl-CoA:acetyl-CoA C-acyltransferase | Acetyl-CoA + Octanoyl-CoA <-> CoA + 3-Oxodecanoyl-CoA | cytosol | 2.3.1.9, 2.3.1.16 | KDHFCO_04870 | -
rxn02804_c0: myristoyl-CoA:acetylCoA C-myristoyltransferase | Acetyl-CoA + Myristoyl-CoA <-> CoA + 3-Oxopalmitoyl-CoA | cytosol | 2.3.1.9, 2.3.1.16 | KDHFCO_04870 | -
rxn03243_c0: Decanoyl-CoA:acetyl-CoA C-acyltransferase | Acetyl-CoA + Decanoyl-CoA <-> CoA + 3-Oxododecanoyl-CoA | cytosol | 2.3.1.9, 2.3.1.16 | KDHFCO_04870 | -
rxn03248_c0: Hexanoyl-CoA:acetyl-CoA C-acyltransferase | Acetyl-CoA + Hexanoyl-CoA <-> CoA + 3-Oxooctanoyl-CoA | cytosol | 2.3.1.9, 2.3.1.16 | KDHFCO_04870 | -
rxn03796_c0: rxn03796 | CoA + Benzoyl acetyl-CoA <-> H+ + Acetyl-CoA + Benzoyl-CoA | cytosol | 2.3.1.9, 2.3.1.16 | KDHFCO_04870 | -
rxn05831_c0: Acyl-CoA:acetyl-CoA C-acyltransferase | Acetyl-CoA + Acyl-CoA <-> CoA + 3-Oxoacyl-CoA | cytosol | 2.3.1.9, 2.3.1.16 | KDHFCO_04870 | -
rxn06510_c0: Lauroyl-CoA:acetyl-CoA C-acyltransferase | Acetyl-CoA + Lauroyl-CoA <-> CoA + 3-Oxotetradecanoyl-CoA | cytosol | 2.3.1.9, 2.3.1.16 | KDHFCO_04870 | -
rxn07681_c0: rxn07681 | Acetyl-CoA + OPC6-CoA <-> CoA + 3-Oxo-OPC8-CoA | cytosol | 2.3.1.9, 2.3.1.16 | KDHFCO_04870 | -
rxn07685_c0: rxn07685 | Acetyl-CoA + OPC4-CoA <-> CoA + 3-Oxo-OPC6-CoA | cytosol | 2.3.1.9, 2.3.1.16 | KDHFCO_04870 | -
rxn07689_c0: rxn07689 | Acetyl-CoA + (+)-7-Isojasmonic acid CoA <-> CoA + 3-Oxo-OPC4-CoA | cytosol | 2.3.1.9, 2.3.1.16 | KDHFCO_04870 | -
rxn07727_c0: rxn07727 | Acetyl-CoA + (4Z,7Z,10Z,13Z,16Z,19Z)-Docosahexaenoyl-CoA <-> CoA + (6Z,9Z,12Z,15Z,18Z,21Z)-3-Oxotetracosahexa-6,9,12,15,18,21-enoyl-CoA | cytosol | 2.3.1.9, 2.3.1.16 | KDHFCO_04870 | -
rxn07743_c0: rxn07743 | Acetyl-CoA + (4Z,7Z,10Z,13Z,16Z)-Docosapentaenoyl-CoA <-> CoA + (6Z,9Z,12Z,15Z,18Z)-3-Oxotetracosapenta-6,9,12,15,18-enoyl-CoA | cytosol | 2.3.1.9, 2.3.1.16 | KDHFCO_04870 | -
rxn07880_c0: 7-methyl-3-oxo-6-octenoyl-CoA:acetyl-CoA C-acyltransferase | CoA + 7-Methyl-3-oxo-6-octenoyl-CoA <-> Acetyl-CoA + 5-Methylhex-4-enoyl-CoA | cytosol | 2.3.1.9, 2.3.1.16 | KDHFCO_04870 | -
rxn07884_c0: 3-methylcrotonyl-CoA:acetyl-CoA C-acyltransferase | CoA + 5-Methyl-3-oxo-4-hexenoyl-CoA <-> H+ + Acetyl-CoA + Dimethylacryloyl-CoA | cytosol | 2.3.1.9, 2.3.1.16 | KDHFCO_04870 | -
rxn03288_c0: acetyl-CoA C-acyltransferase, putative / 3-ketoacyl-CoA thiolase, putative | CoA + 3alpha,7alpha-Dihydroxy-5beta-24-oxocholestanoyl-CoA -> Propionyl-CoA + Chenodeoxyglycocholoyl-CoA | cytosol | 2.3.1.9, 2.3.1.16 | KDHFCO_04870 | -
rxn08767_c0: 3-ketoacyl-CoA thiolase | CoA + 3-Oxostearoyl-CoA -> H+ + Acetyl-CoA + Palmitoyl-CoA | cytosol | 2.3.1.9, 2.3.1.16 | KDHFCO_04870 | -
rxn15510_c0: 3-Hydroxy-2-methylpropanoate:NAD+ oxidoreductase | NAD + (2R)-3-hydroxy-2-methylpropanoate <-> H+ + NADH + (2S)-2-methyl-3-oxopropanoate | cytosol | 1.1.1.31 | KDHFCO_12975 | -